A KEGG organism pathway
Organism: Limosilactobacillus pontis (Prokaryotes > Bacteria > Bacilli > Limosilactobacillus)
Projected from a reference pathway through KEGG orthologs, so not all of it need apply to this organism.

[Reaction sequence 1]
Step 1: beta-D-Glucose 6-phosphate <=> D-Glucono-1,5-lactone 6-phosphate. beta-D-Glucose 6-phosphate + NADP+ <=> D-Glucono-1,5-lactone 6-phosphate + NADPH + H+ (R02736, EC 1.1.1.363, 1.1.1.49). Catalysed by glucose-6-phosphate 1-dehydrogenase: LP475_07745. Alternatively: beta-D-Glucose 6-phosphate + NAD+ <=> D-Glucono-1,5-lactone 6-phosphate + NADH + H+ (R10907, EC 1.1.1.363). Catalysed by glucose-6-phosphate 1-dehydrogenase: LP475_07745.
Step 2: D-Glucono-1,5-lactone 6-phosphate <=> 6-Phospho-D-gluconate. D-Glucono-1,5-lactone 6-phosphate + H2O <=> 6-Phospho-D-gluconate (R02035, EC 3.1.1.31). Catalysed by 6-phosphogluconolactonase: LP475_03075, LP475_08525.
Step 3: 6-Phospho-D-gluconate <=> D-Ribulose 5-phosphate. 6-Phospho-D-gluconate + NADP+ <=> D-Ribulose 5-phosphate + CO2 + NADPH + H+ (R01528, EC 1.1.1.44). Catalysed by 6-phosphogluconate dehydrogenase: gnd (LP475_02745), gndA (LP475_07740). Alternatively: 6-Phospho-D-gluconate + NAD+ <=> D-Ribulose 5-phosphate + CO2 + NADH + H+ (R10221, EC 1.1.1.343). Catalysed by 6-phosphogluconate dehydrogenase: gnd, gndA.
Step 4: D-Ribulose 5-phosphate <=> D-Xylulose 5-phosphate (R01529, EC 5.1.3.1). Catalysed by ribulose-phosphate 3-epimerase: LP475_05435.
Step 5: From the product of step 3: D-Ribulose 5-phosphate <=> D-Ribose 5-phosphate. D-Ribose 5-phosphate <=> D-Ribulose 5-phosphate (R01056, EC 5.3.1.6). Catalysed by ribose 5-phosphate isomerase A: rpiA (LP475_01655).
Step 6: D-Ribose 5-phosphate + D-Xylulose 5-phosphate <=> Sedoheptulose 7-phosphate + D-Glyceraldehyde 3-phosphate. Sedoheptulose 7-phosphate + D-Glyceraldehyde 3-phosphate <=> D-Ribose 5-phosphate + D-Xylulose 5-phosphate (R01641, EC 2.2.1.1). Catalysed by transketolase: tkt (LP475_07210).
Step 7: Sedoheptulose 7-phosphate + D-Glyceraldehyde 3-phosphate <=> D-Erythrose 4-phosphate + D-Fructose 6-phosphate (R08575, EC 2.2.1.2). Catalysed by transaldolase: fsa (LP475_07220).
Step 8: D-Erythrose 4-phosphate + D-Xylulose 5-phosphate <=> D-Fructose 6-phosphate + D-Glyceraldehyde 3-phosphate. D-Fructose 6-phosphate + D-Glyceraldehyde 3-phosphate <=> D-Erythrose 4-phosphate + D-Xylulose 5-phosphate (R01067, EC 2.2.1.1). Catalysed by transketolase: tkt.
Step 9: D-Fructose 6-phosphate <=> alpha-D-Glucose 6-phosphate. alpha-D-Glucose 6-phosphate <=> D-Fructose 6-phosphate (R13199, EC 5.3.1.9). Catalysed by glucose-6-phosphate isomerase: LP475_02340, LP475_07570.
Step 10: alpha-D-Glucose 6-phosphate <=> beta-D-Glucose 6-phosphate (R02739, EC 5.3.1.9). Catalysed by glucose-6-phosphate isomerase: LP475_02340, LP475_07570.

[Reaction sequence 2]
Step 1: Acetyl-CoA <=> Acetyl phosphate. Acetyl-CoA + Orthophosphate <=> CoA + Acetyl phosphate (R00230, EC 2.3.1.8). Catalysed by phosphate acetyltransferase: pta (LP475_02195).
Step 2: Acetyl phosphate <=> Acetate. ATP + Acetate <=> ADP + Acetyl phosphate (R00315, EC 2.7.2.1). Catalysed by acetate kinase: LP475_02890.

[Reaction sequence 3 (genes listed for only part of it)]
Step 1: CO2 + D-Ribulose 1,5-bisphosphate <=> 3-Phospho-D-glycerate. Reaction R00024. No gene is listed for this step.
Step 2: 3-Phospho-D-glycerate <=> 3-Phospho-D-glyceroyl phosphate. ATP + 3-Phospho-D-glycerate <=> ADP + 3-Phospho-D-glyceroyl phosphate (R01512, EC 2.7.2.3). Catalysed by phosphoglycerate kinase: pgk (LP475_02135).
Step 3: 3-Phospho-D-glyceroyl phosphate <=> D-Glyceraldehyde 3-phosphate. D-Glyceraldehyde 3-phosphate + Orthophosphate + NAD+ <=> 3-Phospho-D-glyceroyl phosphate + NADH + H+ (R01061, EC 1.2.1.12). Catalysed by glyceraldehyde 3-phosphate dehydrogenase (phosphorylating): gap (LP475_02130).
Step 4: D-Glyceraldehyde 3-phosphate <=> Glycerone phosphate (R01015, EC 5.3.1.1). Catalysed by triosephosphate isomerase (TIM): LP475_02140, LP475_04545, LP475_07215.
Step 5: D-Glyceraldehyde 3-phosphate + Glycerone phosphate <=> D-Fructose 1,6-bisphosphate. Reaction R01068. No gene is listed for this step.
Step 6: D-Fructose 1,6-bisphosphate <=> D-Fructose 6-phosphate. Reaction R00762. No gene is listed for this step.
Step 7: D-Fructose 6-phosphate + D-Glyceraldehyde 3-phosphate <=> D-Erythrose 4-phosphate + D-Xylulose 5-phosphate. Reaction R01067 (tkt), as in step 8 of reaction sequence 1.
Step 8: D-Erythrose 4-phosphate + Glycerone phosphate <=> Sedoheptulose 1,7-bisphosphate. Reaction R01829. No gene is listed for this step.
Step 9: From the product of step 7: D-Erythrose 4-phosphate + D-Fructose 6-phosphate <=> Sedoheptulose 7-phosphate + D-Glyceraldehyde 3-phosphate. Reaction R08575 (fsa), as in step 7 of reaction sequence 1.
Step 10: From the product of step 8: Sedoheptulose 1,7-bisphosphate <=> Sedoheptulose 7-phosphate. Reaction R01845. No gene is listed for this step.
Step 11: Sedoheptulose 7-phosphate + D-Glyceraldehyde 3-phosphate <=> D-Ribose 5-phosphate + D-Xylulose 5-phosphate. Reaction R01641 (tkt), as in step 6 of reaction sequence 1.
Step 12: D-Ribose 5-phosphate <=> D-Ribulose 5-phosphate. Reaction R01056 (rpiA), as in step 5 of reaction sequence 1.
Step 13: From the product of step 11: D-Xylulose 5-phosphate <=> D-Ribulose 5-phosphate. Reaction R01529 (LP475_05435), as in step 4 of reaction sequence 1.
Step 14: D-Ribulose 5-phosphate <=> D-Ribulose 1,5-bisphosphate. Reaction R01523. No gene is listed for this step.

[Further reactions]
  Fumarate <=> (S)-Malate. (S)-Malate <=> Fumarate + H2O (R01082, EC 4.2.1.2). Catalysed by fumarate hydratase, class II: LP475_07025.
  (S)-3-Hydroxybutanoyl-CoA <=> Acetoacetyl-CoA. (S)-3-Hydroxybutanoyl-CoA + NAD+ <=> Acetoacetyl-CoA + NADH + H+ (R01975, EC 1.1.1.35). Catalysed by 3-hydroxyacyl-CoA dehydrogenase: LP475_00440.
  Acetoacetyl-CoA <=> Acetyl-CoA. 2 Acetyl-CoA <=> CoA + Acetoacetyl-CoA (R00238, EC 2.3.1.9). Catalysed by acetyl-CoA C-acetyltransferase: LP475_00240.
  2-Hydroxymuconate <=> gamma-Oxalocrotonate (R03966, EC 5.3.2.6). Catalysed by 4-oxalocrotonate tautomerase: LP475_05230.
  Acetaldehyde <=> Acetyl-CoA. Acetaldehyde + CoA + NAD+ <=> Acetyl-CoA + NADH + H+ (R00228, EC 1.2.1.10). Catalysed by acetaldehyde dehydrogenase / alcohol dehydrogenase: adhE (LP475_01785).
  2-Hydroxy-5-methyl-cis,cis-muconate <=> 2-Oxo-5-methyl-cis-muconate (R05389, EC 5.3.2.6). Catalysed by 4-oxalocrotonate tautomerase: LP475_05230.
  Pyruvate <=> Phosphoenolpyruvate. ATP + Pyruvate + H2O <=> AMP + Phosphoenolpyruvate + Orthophosphate (R00199, EC 2.7.9.2). Catalysed by pyruvate, water dikinase: ppsA (LP475_08095).
  5-Oxopentanoate <=> Glutarate. 5-Oxopentanoate + NAD+ + H2O <=> Glutarate + NADH + H+ (R02401, EC 1.2.1.20). Catalysed by succinate-semialdehyde dehydrogenase / glutarate-semialdehyde dehydrogenase: LP475_00910.
  2-Phospho-D-glycerate <=> Phosphoenolpyruvate. 2-Phospho-D-glycerate <=> Phosphoenolpyruvate + H2O (R00658, EC 4.2.1.11). Catalysed by enolase 1/2/3: LP475_02145.
  4-Methylbenzyl alcohol <=> p-Tolualdehyde. 4-Methylbenzyl alcohol + NAD+ <=> p-Tolualdehyde + NADH + H+ (R05282, EC 1.1.1.90). Catalysed by aryl-alcohol dehydrogenase: LP475_00080.
  2-Methylbenzyl alcohol <=> 2-Methylbenzaldehyde. 2-Methylbenzyl alcohol + NAD+ <=> 2-Methylbenzaldehyde + NADH + H+ (R05348, EC 1.1.1.90). Catalysed by aryl-alcohol dehydrogenase: LP475_00080.
  3-Methylbenzyl alcohol <=> 3-Methylbenzaldehyde. 3-Methylbenzyl alcohol + NAD+ <=> 3-Methylbenzaldehyde + NADH + H+ (R05347, EC 1.1.1.90). Catalysed by aryl-alcohol dehydrogenase: LP475_00080.
  (3S)-3-Hydroxyadipyl-CoA <=> 3-Oxoadipyl-CoA. (3S)-3-Hydroxyadipyl-CoA + NAD+ <=> 3-Oxoadipyl-CoA + NADH + H+ (R06941, EC 1.1.1.157, 1.1.1.35). Catalysed by 3-hydroxyacyl-CoA dehydrogenase: LP475_00440; 3-hydroxybutyryl-CoA dehydrogenase: LP475_00445.
  Formate + Tetrahydrofolate <=> 10-Formyltetrahydrofolate. Tetrahydrofolate + Formate + ATP <=> ADP + Orthophosphate + 10-Formyltetrahydrofolate (R00943, EC 6.3.4.3). Catalysed by formate--tetrahydrofolate ligase: LP475_00585.
  10-Formyltetrahydrofolate <=> 5,10-Methenyltetrahydrofolate. 5,10-Methenyltetrahydrofolate + H2O <=> 10-Formyltetrahydrofolate + H+ (R01655, EC 3.5.4.9). Catalysed by methylenetetrahydrofolate dehydrogenase (NADP+) / methenyltetrahydrofolate cyclohydrolase: LP475_05520.
  5,10-Methenyltetrahydrofolate <=> 5,10-Methylenetetrahydrofolate. 5,10-Methylenetetrahydrofolate + NADP+ <=> 5,10-Methenyltetrahydrofolate + NADPH (R01220, EC 1.5.1.5). Catalysed by methylenetetrahydrofolate dehydrogenase (NADP+) / methenyltetrahydrofolate cyclohydrolase: LP475_05520.
  L-Aspartate <=> 4-Phospho-L-aspartate. ATP + L-Aspartate <=> ADP + 4-Phospho-L-aspartate (R00480, EC 2.7.2.4). Catalysed by aspartate kinase: LP475_03240.
  4-Phospho-L-aspartate <=> L-Aspartate 4-semialdehyde. L-Aspartate 4-semialdehyde + Orthophosphate + NADP+ <=> 4-Phospho-L-aspartate + NADPH + H+ (R02291, EC 1.2.1.11). Catalysed by aspartate-semialdehyde dehydrogenase: LP475_03270.
  Benzyl alcohol <=> Benzaldehyde. Benzyl alcohol + NAD+ <=> Benzaldehyde + NADH + H+ (R01763, EC 1.1.1.90). Catalysed by aryl-alcohol dehydrogenase: LP475_00080.
  Pyruvate <=> Phosphoenolpyruvate. ATP + Pyruvate <=> ADP + Phosphoenolpyruvate (R00200, EC 2.7.1.40). Catalysed by pyruvate kinase: pyk (LP475_03795).
  Pyruvate <=> Acetyl-CoA. Pyruvate + CoA + NAD+ <=> Acetyl-CoA + CO2 + NADH + H+ (R00209, EC 1.2.1.104). Catalysed by pyruvate dehydrogenase E1 component subunit alpha: pdhA (LP475_03305); pyruvate dehydrogenase E1 component subunit beta: LP475_03310; dihydrolipoyl dehydrogenase: lpdA (LP475_03320); pyruvate dehydrogenase E2 component (dihydrolipoyllysine-residue acetyltransferase): LP475_03315.
  Succinate semialdehyde <=> Succinate. Succinate semialdehyde + NAD+ + H2O <=> Succinate + NADH + H+ (R00713, EC 1.2.1.16). Catalysed by succinate-semialdehyde dehydrogenase / glutarate-semialdehyde dehydrogenase: LP475_00910.
  Succinate semialdehyde <=> Succinate. Succinate semialdehyde + NADP+ + H2O <=> Succinate + NADPH + H+ (R00714, EC 1.2.1.16, 1.2.1.79). Catalysed by succinate-semialdehyde dehydrogenase / glutarate-semialdehyde dehydrogenase: LP475_00910.
  (S)-3-Hydroxybutanoyl-CoA <=> Acetoacetyl-CoA. (S)-3-Hydroxybutanoyl-CoA + NADP+ <=> Acetoacetyl-CoA + NADPH + H+ (R01976, EC 1.1.1.157). Catalysed by 3-hydroxybutyryl-CoA dehydrogenase: LP475_00445.
  2-Oxoglutarate <=> Succinyl-CoA. 2-Oxoglutarate + CoA + NAD+ <=> Succinyl-CoA + CO2 + NADH + H+ (R08549, EC 1.2.1.105). Catalysed by dihydrolipoyl dehydrogenase: lpdA.
  3-Phospho-D-glycerate <=> 3-Phosphonooxypyruvate. 3-Phospho-D-glycerate + NAD+ <=> 3-Phosphonooxypyruvate + NADH + H+ (R01513, EC 1.1.1.95). Catalysed by D-3-phosphoglycerate dehydrogenase / 2-oxoglutarate reductase: LP475_08535.
  D-Fructose 6-phosphate <=> D-Erythrose 4-phosphate. D-Fructose 6-phosphate + Orthophosphate <=> Acetyl phosphate + D-Erythrose 4-phosphate + H2O (R00761, EC 4.1.2.22). Catalysed by xylulose-5-phosphate/fructose-6-phosphate phosphoketolase: LP475_07845.
  D-Ribose 5-phosphate <=> 5-Phospho-alpha-D-ribose 1-diphosphate. ATP + D-Ribose 5-phosphate <=> AMP + 5-Phospho-alpha-D-ribose 1-diphosphate (R01049, EC 2.7.6.1). Catalysed by ribose-phosphate pyrophosphokinase: LP475_01255, LP475_03230.
  L-Serine <=> O-Acetyl-L-serine. L-Serine + Acetyl-CoA <=> O-Acetyl-L-serine + CoA (R00586, EC 2.3.1.30). Catalysed by serine O-acetyltransferase: LP475_07625.
  Hydrogen sulfide + O-Acetyl-L-serine <=> Acetate + L-Cysteine. O-Acetyl-L-serine + Hydrogen sulfide <=> L-Cysteine + Acetate (R00897, EC 2.5.1.47). Catalysed by cysteine synthase: cysK (LP475_07620).
  2-Phospho-D-glycerate <=> 3-Phospho-D-glycerate (R01518, EC 5.4.2.11). Catalysed by 2,3-bisphosphoglycerate-dependent phosphoglycerate mutase: LP475_00670, LP475_01640.
  alpha-D-Glucose 6-phosphate <=> beta-D-Fructose 6-phosphate (R02740, EC 5.3.1.9). Catalysed by glucose-6-phosphate isomerase: LP475_02340, LP475_07570.
  D-Gluconic acid <=> 6-Phospho-D-gluconate. ATP + D-Gluconic acid <=> ADP + 6-Phospho-D-gluconate (R01737, EC 2.7.1.12). Catalysed by gluconokinase: LP475_04800.
  L-Aspartate 4-semialdehyde <=> (2S,4S)-4-Hydroxy-2,3,4,5-tetrahydrodipicolinate. L-Aspartate 4-semialdehyde + Pyruvate <=> (2S,4S)-4-Hydroxy-2,3,4,5-tetrahydrodipicolinate + H2O (R10147, EC 4.3.3.7). Catalysed by 4-hydroxy-tetrahydrodipicolinate synthase: dapA (LP475_03260).
  Ammonia <=> L-Glutamine. ATP + L-Glutamate + Ammonia <=> ADP + Orthophosphate + L-Glutamine (R00253, EC 6.3.1.2). Catalysed by glutamine synthetase: glnA (LP475_05610).
  3'-Phosphoadenylyl sulfate <=> Adenylyl sulfate. 3'-Phosphoadenylyl sulfate + H2O <=> Adenylyl sulfate + Orthophosphate (R00508, EC 3.1.3.7). Catalysed by bifunctional oligoribonuclease and PAP phosphatase NrnA: LP475_02750.
  Carbamoyl phosphate <=> Ammonia + CO2. ATP + Ammonia + HCO3- <=> ADP + Carbamoyl phosphate + H2O (R00150, EC 2.7.2.2). Catalysed by carbamate kinase: arcC (LP475_02360).
  D-Glucose 1-phosphate <=> UDP-glucose. UTP + D-Glucose 1-phosphate <=> Diphosphate + UDP-glucose (R00289, EC 2.7.7.9). Catalysed by UTP--glucose-1-phosphate uridylyltransferase: galU (LP475_02050).
  (R)-Lactate <=> Pyruvate. (R)-Lactate + NAD+ <=> Pyruvate + NADH + H+ (R00704, EC 1.1.1.28). Catalysed by D-lactate dehydrogenase: LP475_00195, LP475_01020, LP475_07280.
  Ethanol <=> Acetaldehyde. Ethanol + NAD+ <=> Acetaldehyde + NADH + H+ (R00754, EC 1.1.1.1). Catalysed by acetaldehyde dehydrogenase / alcohol dehydrogenase: adhE; alcohol dehydrogenase, propanol-preferring: adhP (LP475_01750), adhP (LP475_06785), LP475_07045.
  alpha-D-Glucose <=> beta-D-Glucose (R01602, EC 5.1.3.3). Catalysed by aldose 1-epimerase: LP475_07060, LP475_07295.
  beta-D-Glucose <=> beta-D-Glucose 6-phosphate. ATP + beta-D-Glucose <=> ADP + beta-D-Glucose 6-phosphate (R01600, EC 2.7.1.2). Catalysed by glucokinase: LP475_05630.
  alpha-D-Glucose <=> alpha-D-Glucose 6-phosphate. ATP + alpha-D-Glucose <=> ADP + alpha-D-Glucose 6-phosphate (R01786, EC 2.7.1.2). Catalysed by glucokinase: LP475_05630.
  D-Glucose 1-phosphate <=> alpha-D-Glucose 6-phosphate (R00959, EC 5.4.2.2). Catalysed by phosphoglucomutase: LP475_02065.
  Butanal <=> Butanoyl-CoA. Butanal + CoA + NAD+ <=> Butanoyl-CoA + NADH + H+ (R01172, EC 1.2.1.10). Catalysed by acetaldehyde dehydrogenase / alcohol dehydrogenase: adhE.
  Benzoyl phosphate <=> Benzoate. Benzoyl phosphate + H2O <=> Benzoate + Orthophosphate (R01421, EC 3.6.1.7). Catalysed by acylphosphatase: LP475_05710.
  (S)-Lactate <=> Pyruvate. (S)-Lactate + NAD+ <=> Pyruvate + NADH + H+ (R00703, EC 1.1.1.27). Catalysed by L-lactate dehydrogenase: LP475_01050, LP475_03645, LP475_04190, LP475_04910, LP475_05925, LP475_06435.
  (S)-Lactate <=> (S)-Malate. (S)-Malate <=> (S)-Lactate + CO2 (R11074, EC 4.1.1.101). Catalysed by malolactic enzyme: maeA (LP475_07030).
  N-Succinyl-LL-2,6-diaminoheptanedioate <=> LL-2,6-Diaminoheptanedioate. N-Succinyl-LL-2,6-diaminoheptanedioate + H2O <=> Succinate + LL-2,6-Diaminoheptanedioate (R02734, EC 3.5.1.18). Catalysed by succinyl-diaminopimelate desuccinylase: LP475_01030, LP475_07095.
  LL-2,6-Diaminoheptanedioate <=> meso-2,6-Diaminoheptanedioate (R02735, EC 5.1.1.7). Catalysed by diaminopimelate epimerase: LP475_03235.
  meso-2,6-Diaminoheptanedioate <=> L-Lysine. meso-2,6-Diaminoheptanedioate <=> L-Lysine + CO2 (R00451, EC 4.1.1.20). Catalysed by diaminopimelate decarboxylase: lysA (LP475_03245).
  2-Carboxy-2,5-dihydro-5-oxofuran-2-acetate <=> 2-Oxo-2,3-dihydrofuran-5-acetate. 2-Carboxy-2,5-dihydro-5-oxofuran-2-acetate <=> 2-Oxo-2,3-dihydrofuran-5-acetate + CO2 (R03470, EC 4.1.1.44). Catalysed by 4-carboxymuconolactone decarboxylase: LP475_04435.
  3-Hydroxy-5-methylhex-4-enoyl-CoA <=> 5-Methyl-3-oxo-4-hexenoyl-CoA. 3-Hydroxy-5-methylhex-4-enoyl-CoA + NAD+ <=> 5-Methyl-3-oxo-4-hexenoyl-CoA + NADH + H+ (R08094, EC 1.1.1.35). Catalysed by 3-hydroxyacyl-CoA dehydrogenase: LP475_00440.
  2,3,4,5-Tetrahydrodipicolinate <=> (2S,4S)-4-Hydroxy-2,3,4,5-tetrahydrodipicolinate. 2,3,4,5-Tetrahydrodipicolinate + NAD+ + H2O <=> (2S,4S)-4-Hydroxy-2,3,4,5-tetrahydrodipicolinate + NADH + H+ (R04198, EC 1.17.1.8). Catalysed by 4-hydroxy-tetrahydrodipicolinate reductase: LP475_03265.
  2,3,4,5-Tetrahydrodipicolinate <=> (2S,4S)-4-Hydroxy-2,3,4,5-tetrahydrodipicolinate. 2,3,4,5-Tetrahydrodipicolinate + NADP+ + H2O <=> (2S,4S)-4-Hydroxy-2,3,4,5-tetrahydrodipicolinate + NADPH + H+ (R04199, EC 1.17.1.8). Catalysed by 4-hydroxy-tetrahydrodipicolinate reductase: LP475_03265.
  trans-3-Chloro-2-propene-1-ol <=> trans-3-Chloroallyl aldehyde. trans-3-Chloro-2-propene-1-ol + NAD+ <=> trans-3-Chloroallyl aldehyde + NADH + H+ (R05233, EC 1.1.1.1). Catalysed by acetaldehyde dehydrogenase / alcohol dehydrogenase: adhE; alcohol dehydrogenase, propanol-preferring: adhP, LP475_07045.
  cis-3-Chloro-2-propene-1-ol <=> cis-3-Chloroallyl aldehyde. cis-3-Chloro-2-propene-1-ol + NAD+ <=> cis-3-Chloroallyl aldehyde + NADH + H+ (R05234, EC 1.1.1.1). Catalysed by acetaldehyde dehydrogenase / alcohol dehydrogenase: adhE; alcohol dehydrogenase, propanol-preferring: adhP, LP475_07045.
  1-Hydroxymethylnaphthalene <=> 1-Naphthaldehyde. 1-Hydroxymethylnaphthalene + NAD+ <=> 1-Naphthaldehyde + NADH + H+ (R06917, EC 1.1.1.1). Catalysed by acetaldehyde dehydrogenase / alcohol dehydrogenase: adhE; alcohol dehydrogenase, propanol-preferring: adhP, LP475_07045.
  (2-Naphthyl)methanol <=> 2-Naphthaldehyde. (2-Naphthyl)methanol + NAD+ <=> 2-Naphthaldehyde + NADH + H+ (R06927, EC 1.1.1.1). Catalysed by acetaldehyde dehydrogenase / alcohol dehydrogenase: adhE; alcohol dehydrogenase, propanol-preferring: adhP, LP475_07045.

Name of this pathway: Microbial metabolism in diverse environments - Limosilactobacillus pontis
KEGG pathway lpon01120
Class: Pathway map

[Modules complete in this genome]
  Pentose phosphate pathway (Pentose phosphate cycle) (M00004)
  Pentose phosphate pathway, oxidative phase, glucose-6P => ribulose-5P (M00006)
  Pentose phosphate pathway, non-oxidative phase, fructose-6P => ribose-5P (M00007)
  Phosphate acetyltransferase-acetate kinase pathway, acetyl-CoA => acetate (M00579)

[Related pathways]
  Glycolysis / Gluconeogenesis; Citrate cycle (TCA cycle); Pentose phosphate pathway; Fructose and mannose metabolism; Ascorbate and aldarate metabolism; Purine metabolism; Glycine, serine and threonine metabolism; Lysine biosynthesis; Lysine degradation; Tyrosine metabolism; Phenylalanine metabolism; Benzoate degradation; Inositol phosphate metabolism; Pyruvate metabolism; Xylene degradation; Chloroalkane and chloroalkene degradation; Naphthalene degradation; Glyoxylate and dicarboxylate metabolism; Methane metabolism; Nicotinate and nicotinamide metabolism; Nitrogen metabolism; Sulfur metabolism
